One subsystem of iCyj826 (Fxe/biomodels), a genome-scale metabolic model of an organism or community that the file does not name: 16 reactions and 10 genes.
The model file names no subsystems; reactions are grouped by the subsystem or pathway that their identifiers have in BiGG, VMH, KEGG or MetaCyc, so a group may be only a fragment of its pathway.

1. (R)-2-Methylmalate hydro-lyase, EC 4.2.1.35
   D-Citramalate ⇌ H2O + Citraconate  (cytosol)
   Genes: Cyan7822_1145 and Cyan7822_4259

2. 2-methylmaleate hydro-lyase, EC 4.2.1.35
   H2O + Citraconate ⇌ D-erythro-3-Methylmalate  (cytosol)
   Genes: Cyan7822_1145 and Cyan7822_4259

3. erythro methyl malate dehydrogenase, EC 1.1.1.85
   NAD + D-erythro-3-Methylmalate → NADH + CO2 + 2-Oxobutyrate  (cytosol)
   Genes: Cyan7822_3255

4. 2-aceto-2-hydroxybutanoate synthase, EC 2.2.1.6
   Pyruvate + H+ + 2-Oxobutyrate → CO2 + 2-Aceto-2-hydroxybutanoate  (cytosol)
   Genes: Cyan7822_5298 and Cyan7822_0349 and Cyan7822_2835

5. (S)-2-Aceto-2-hydroxybutanoate:NADP+ oxidoreductase (isomerizing), EC 1.1.1.86
   2-Aceto-2-hydroxybutanoate ⇌ (R)-3-Hydroxy-3-methyl-2-oxopentanoate  (cytosol)
   Genes: Cyan7822_0132

6. (R)-2,3-Dihydroxy-3-methylpentanoate:NADP+ oxidoreductase, EC 1.1.1.86
   H+ + NADPH + (R)-3-Hydroxy-3-methyl-2-oxopentanoate → NADP + 2,3-Dihydroxy-3-methylvalerate  (cytosol)
   Genes: Cyan7822_0132

7. (R)-2,3-Dihydroxy-3-methylpentanoate hydro-lyase, EC 4.2.1.9
   2,3-Dihydroxy-3-methylvalerate → H2O + 3MOP  (cytosol)
   Genes: Cyan7822_2212

8. (R)-2-Ethylmalate hydro-lyase, EC 4.2.1.35
   2-Ethyl-2-hydroxysuccinate ⇌ H2O + cpd2e2be  (cytosol)
   Genes: Cyan7822_1145 and Cyan7822_4259

9. 2-Ethylmaleate hydro-lyase, EC 4.2.1.35
   H2O + cpd2e2be ⇌ 2-Ethyl-3-hydroxysuccinate  (cytosol)
   Genes: Cyan7822_1145 and Cyan7822_4259

10. 3-Carboxy-3-hydroxy-4-methylpentanoate 3-methyl-2-oxobutanoate-lyase, EC 2.3.3.13
   H2O + Acetyl-CoA + 3-Methyl-2-oxobutanoate → H+ + CoA + 2-Isopropylmalate  (cytosol)
   Genes: (Cyan7822_4356) or (Cyan7822_4956)

11. 2-Isopropylmalate hydro-lyase, EC 4.2.1.33
   2-Isopropylmalate ⇌ H2O + 2-Isopropylmaleate  (cytosol)
   Genes: Cyan7822_1145 and Cyan7822_4259

12. 3-Isopropylmalate hydro-lyase, EC 4.2.1.33
   3-Isopropylmalate ⇌ H2O + 2-Isopropylmaleate  (cytosol)
   Genes: Cyan7822_1145 and Cyan7822_4259

13. 3-Isopropylmalate:NAD+ oxidoreductase, EC 1.1.1.85
   NAD + 3-Isopropylmalate → NADH + H+ + 2-isopropyl-3-oxosuccinate  (cytosol)
   Genes: Cyan7822_3255

14. 2-Oxo-4-methyl-3-carboxypentanoate decarboxylation
   H+ + 2-isopropyl-3-oxosuccinate → CO2 + 4MOP  (cytosol)

15. (R)-2,3-Dihydroxy-3-methylbutanoate:NADP+ oxidoreductase, EC 1.1.1.86
   H+ + NADPH + 2-Oxo-3-hydroxyisovalerate → NADP + 2,3-Dihydroxy-isovalerate  (cytosol)
   Genes: Cyan7822_0132

16. Citramalate synthase, EC 2.3.1.182
   H2O + Pyruvate + Acetyl-CoA → H+ + CoA + Citramalate  (cytosol)
   Genes: Cyan7822_4356 or Cyan7822_4956

Subsystem: Valine, leucine and isoleucine biosynthesis